Organism: Saccharomyces cerevisiae S288C
Source: YMDB

## Reactions of these enzymes among the pathway's metabolites
1. PA(16:0/18:0) + Hydrogen Ion + Cytidine triphosphate => Pyrophosphate + CDP-DG(16:0/18:0); enzyme: Phosphatidate cytidylyltransferase (CDS1), Phosphatidate cytidylyltransferase, mitochondrial (TAM41)
2. CDP-DG(16:0/18:0) + Glycerol 3-phosphate => PGP(16:0/18:0) + Hydrogen Ion + Cytidine monophosphate; enzyme: CDP-diacylglycerol--glycerol-3-phosphate 3-phosphatidyltransferase (PGS1)
3. PGP(16:0/18:0) + Water => Phosphate + PG(16:0/18:0); enzyme: Phosphatidylglycerophosphatase GEP4, mitochondrial (GEP4)
4. PG(16:0/18:0) + CDP-DG(18:0/20:0) => Cytidine monophosphate + Hydrogen Ion + CL(16:0/18:0/18:0/20:0); enzyme: Cardiolipin synthase (CRD1)
5. CL(16:0/18:0/18:0/20:0) => 1-MLCL(0:0/18:0/18:0/20:0); enzyme: Cld1p (N1P9W4)
6. 2-MLCL(18:0/18:0/20:0/0:0) => CL(16:0/18:0/18:0/20:0); enzyme: Taz1p (N1NWI7)

## Proteins
Probable 1-acyl-sn-glycerol-3-phosphate acyltransferase (SLC1, YDL052C, P33333); Glycerol-3-phosphate O-acyltransferase 1 (GPT1, YBL011W, P32784); Glycerol-3-phosphate O-acyltransferase 2 (GPT2, YKR067W, P36148); Lysophospholipid acyltransferase (ALE1, YOR175C, Q08548); CDP-diacylglycerol--glycerol-3-phosphate 3-phosphatidyltransferase (PGS1, YCL004W, P25578); Phosphatidate cytidylyltransferase (CDS1, YBR029C, P38221); Cardiolipin synthase (CRD1, YDL142C, Q07560); Lipase 5 (TGL5, YOR081C, Q12043); Lipase 4 (TGL4, YKR089C, P36165); Phosphatidylglycerophosphatase GEP4, mitochondrial (GEP4, YHR100C, P38812); Taz1p (N1NWI7); Cld1p (N1P9W4); Mitochondrial distribution and morphology protein 35 (MDM35, YKL053C-A, O60200); Mitochondrial distribution and morphology protein 10 (MDM10, YAL010C, P18409); Maintenance of mitochondrial morphology protein 1 (MMM1, YLL006W, P41800); Mitochondrial distribution and morphology protein 34 (MDM34, YGL219C, P53083); Phosphatidate cytidylyltransferase, mitochondrial (TAM41, YGR046W, P53230); Protein UPS1, mitochondrial (UPS1, YLR193C, Q05776); Lysophosphatidic acid:oleoyl-CoA acyltransferase 1 (LOA1, YPR139C, Q06508); Mitochondrial distribution and morphology protein 12 (MDM12, YOL009C, Q92328)

## Metabolites
Coenzyme A; Glycerol 3-phosphate; Pyrophosphate; LPA(16:0/0:0); Cytidine triphosphate; Palmityl-CoA; Dihydroxyacetone phosphate; Cytidine monophosphate; NADPH; NADP; hexadec-2-enoyl-CoA; palmitoyl-CoA; hydron; water; phosphate; PA(16:0/16:1(9Z)); CL(16:0/18:0/18:0/20:0); 1-MLCL(0:0/18:0/18:0/20:0); 2-MLCL(18:0/18:0/20:0/0:0); CDP-DG(16:0/18:0); CDP-DG(18:0/20:0); PA(16:0/18:0); PGP(16:0/18:0); PG(16:0/18:0); Glycerone phosphate

Pathway: Cardiolipin Biosynthesis CL(16:0/18:0/18:0/20:0) (PW012588)